One subsystem of iMM904 (cselig/COBRApy_tools), a genome-scale metabolic model of Saccharomyces cerevisiae S288C: 13 reactions and 14 genes.

1. 5 aminolevulinate synthase, EC 2.3.1.37
   Glycine + H + Succinyl CoA -> 5 Amino 4 oxopentanoate + CO2 + Coenzyme A  (mitochondria)
   Genes: HEM1 [YDR232W]

2. porphobilinogen synthase, EC 4.2.1.24
   2 5 Amino 4 oxopentanoate -> H + 2 H2O + Porphobilinogen  (cytosol)
   Genes: HEM2 [YGL040C]

3. hydroxymethylbilane synthase, EC 4.3.1.8
   H2O + 4 Porphobilinogen -> Hydroxymethylbilane + 4 Ammonium  (cytosol)
   Genes: HEM3 [YDL205C]

4. uroporphyrinogen III synthase, EC 4.2.1.75
   Hydroxymethylbilane -> H2O + Uroporphyrinogen III  (cytosol)
   Genes: HEM4 [YOR278W]

5. uroporphyrinogen methyltransferase, EC 2.1.1.107
   2 S Adenosyl L methionine + Uroporphyrinogen III -> 2 S Adenosyl L homocysteine + dihydrosirohydrochlorin + H  (cytosol)
   Genes: MET1 [YKR069W]

6. sirohydrochlorin dehydrogenase
   dihydrosirohydrochlorin + Nicotinamide adenine dinucleotide phosphate -> H + Nicotinamide adenine dinucleotide phosphate reduced + sirohydrochlorin  (cytosol)
   Genes: MET8 [YBR213W]

7. sirohydrochlorin ferrochetalase, EC 4.99.1.4
   Fe2 + sirohydrochlorin -> 3 H + Siroheme  (cytosol)
   Genes: MET8 [YBR213W]

8. uroporphyrinogen decarboxylase uroporphyrinogen III, EC 4.1.1.37
   4 H + Uroporphyrinogen III -> 4 CO2 + Coproporphyrinogen III  (cytosol)
   Genes: HEM12 [YDR047W]

9. coproporphyrinogen oxidase O2 required, EC 1.3.3.3
   Coproporphyrinogen III + 2 H + O2 -> 2 CO2 + 2 H2O + Protoporphyrinogen IX  (cytosol)
   Genes: HEM13 [YDR044W]

10. protoporphyrinogen oxidase mitochondrial, EC 1.3.3.4
   3 O2 + 2 Protoporphyrinogen IX -> 6 H2O + 2 Protoporphyrin  (mitochondria)
   Genes: HEM14 [YER014W]

11. Ferrochelatase mitochondrial, EC 4.99.1.1
   Fe2 + Protoporphyrin -> 2 H + Protoheme  (mitochondria)
   Genes: HEM15 [YOR176W]

12. Heme O synthase mitochondrial, EC 2.5.1.-
   Farnesyl diphosphate + H2O + Protoheme -> Heme O + Diphosphate  (mitochondria)
   Genes: COX10 [YPL172C]

13. Heme O monooxygenase mitochondrial
   Heme O + Nicotinamide adenine dinucleotide reduced + O2 -> H2O + Heme A + Nicotinamide adenine dinucleotide  (mitochondria)
   Genes: ARH1 [YDR376W] and COX15 [YER141W] and YAH1 [YPL252C]

Genes: HEM1, HEM13, HEM15, ARH1, COX15, YAH1, COX10, HEM3, HEM2, HEM14, MET8, MET1, HEM4, HEM12

Subsystem: Porphyrin and Chlorophyll Metabolism